sucrose degradation II (sucrose synthase) in an organism or community that the file does not name
Subsystem of filtered-Reactions.tbl (DriesClose/Validation-PaRMMoSaHN), a genome-scale metabolic model of an organism or community that the file does not name. It holds 13 reactions and 6 genes.

reaction | equation | compartment | EC | gene rule | PMID
rxn00213_c0: UTP:alpha-D-glucose-1-phosphate uridylyltransferase | UTP + Glucose-1-phosphate <-> PPi + UDP-glucose | cytosol | 2.7.7.64, 2.7.7.9 | BCPNCO_11530 or BCPNCO_11930 | -
rxn00547_c0: ATP:D-fructose 6-phosphotransferase | ATP + D-Fructose -> H+ + ADP + D-fructose-6-phosphate | cytosol | 2.7.1.4 | BCPNCO_02355 | -
rxn00558_c0: D-glucose-6-phosphate aldose-ketose-isomerase | D-glucose-6-phosphate <-> D-fructose-6-phosphate | cytosol | 5.3.1.9 | BCPNCO_13750 | -
rxn02380_c0: beta-D-Glucose 6-phosphate ketol-isomerase | beta-D-Glucose 6-phosphate <-> D-fructose-6-phosphate | cytosol | 5.3.1.9 | BCPNCO_13750 | -
rxn00704_c0: alpha-D-Glucose 1-phosphate 1,6-phosphomutase | Glucose-1-phosphate <-> D-glucose-6-phosphate | cytosol | 5.4.2.2, 2.7.5.1 | BCPNCO_02660 | -
rxn01977_c0: alpha-D-Glucose 6-phosphate ketol-isomerase | D-glucose-6-phosphate <-> beta-D-Glucose 6-phosphate | cytosol | 5.3.1.9 | BCPNCO_13750 | -
rxn12204_c0: alpha-D-glucose 1,6-phosphomutase | Glucose-1-phosphate <-> beta-D-Glucose 6-phosphate | cytosol | 5.4.2.2, 2.7.5.1 | BCPNCO_02660 | -
rxn00778_c0: D-Ribose 1,5-phosphomutase | Ribose 1-phosphate <-> ribose-5-phosphate | cytosol | 5.4.2.7, 2.7.5.6 | BCPNCO_02660 or BCPNCO_10615 | -
rxn02379_c0: alpha-D-Hexose 1-phosphate 1,6-phosphomutase | alpha-D-Hexose 1-phosphate <-> alpha-D-Hexose 6-phosphate | cytosol | 5.4.2.2, 2.7.5.1 | BCPNCO_02660 | -
rxn15081_c0: ATP:D-fructose 6-phosphotransferase | ATP + D-Fructose -> H+ + ADP + 6-O-phosphonato-beta-D-fructofuranose | cytosol | 2.7.1.4 | BCPNCO_02355 | -
rxn15364_c0: alpha-D-Glucose 6-phosphate ketol-isomerase | 6-O-phosphonato-alpha-D-glucopyranose <-> 6-O-phosphonato-beta-D-fructofuranose | cytosol | 5.3.1.9 | BCPNCO_13750 | -
rxn15115_c0: D-Ribose 1,5-phosphomutase | Ribose 1-phosphate <-> alpha-D-Ribose 5-phosphate | cytosol | 5.4.2.7, 2.7.5.6 | BCPNCO_02660 or BCPNCO_10615 | -
rxn15435_c0: ATP:D-fructose 6-phosphotransferase | ATP + FRUCTOSE -> H+ + ADP + 6-O-phosphonato-beta-D-fructofuranose | cytosol | 2.7.1.4 | BCPNCO_02355 | -